Nicotinate and nicotinamide metabolism in [Clostridium] sp. CAG:1024 (metagenomic species pangenome msp_0720)
Subsystem of Gut microbiome atlas model msp_0720, a genome-scale metabolic model of [Clostridium] sp. CAG:1024 (metagenomic species pangenome msp_0720). It holds 12 reactions.
The model file names no subsystems; reactions are grouped by the subsystem or pathway that their identifiers have in BiGG, VMH, KEGG or MetaCyc, so a group may be only a fragment of its pathway.

1. ATP:NAD+ 2'-phosphotransferase (rxn00077), EC 2.7.1.23
   ATP + NAD => NADP + ADP  (cytosol)

2. ATP:nicotinamide-nucleotide adenylyltransferase (rxn00105), EC 2.7.7.1, 2.7.7.18
   ATP + Nicotinamide ribonucleotide <=> NAD + PPi  (cytosol)

3. nicotinate:NADP+ 6-oxidoreductase (hydroxylating) (rxn01261), EC 1.17.1.5
   NADPH + H+ + 6-Hydroxynicotinate => H2O + NADP + Niacin  (cytosol)

4. Nicotinate D-ribonucleotide:pyrophosphate phosphoribosyltransferase (rxn01265), EC 2.4.2.11
   PPi + Nicotinate ribonucleotide <=> H+ + PRPP + Niacin  (cytosol)

5. Nicotinate D-ribonucleoside:orthophosphate ribosyltransferase (rxn01647), EC 2.4.2.1
   Phosphate + Nicotinate D-ribonucleoside <=> Niacin + Ribose 1-phosphate  (cytosol)

6. N-Ribosylnicotinamide:orthophosphate ribosyltransferase (rxn01646), EC 2.4.2.1
   Phosphate + N-Ribosylnicotinamide <=> Nicotinamide + Ribose 1-phosphate  (cytosol)

7. Nicotinamide amidohydrolase (rxn00938), EC 3.5.1.19
   H2O + Nicotinamide => NH3 + Niacin  (cytosol)

8. Nicotinamide-D-ribonucleotide amidohydrolase (rxn01669), EC 3.5.1.42
   H2O + Nicotinamide ribonucleotide => NH3 + Nicotinate ribonucleotide  (cytosol)

9. ATP:nicotinamide-nucleotide adenylyltransferase (rxn02155), EC 2.7.7.1, 2.7.7.18
   ATP + Nicotinate ribonucleotide <=> PPi + Deamido-NAD  (cytosol)

10. Deamido-NAD+:L-glutamine amido-ligase (AMP-forming) (rxn00190), EC 6.3.5.1
   H2O + ATP + L-Glutamine + Deamido-NAD => NAD + PPi + AMP + L-Glutamate  (cytosol)

11. Nicotinate D-ribonucleotide phosphohydrolase (rxn02400), EC 3.1.3.5
   H2O + Nicotinate ribonucleotide => Phosphate + H+ + Nicotinate D-ribonucleoside  (cytosol)

12. Nicotinamide ribonucleotide phosphohydrolase (rxn01670), EC 3.1.3.5
   H2O + Nicotinamide ribonucleotide => Phosphate + H+ + N-Ribosylnicotinamide  (cytosol)